Fatty Acid Degradation in Eggerthella sp. CAG:1427 (metagenomic species pangenome msp_1217)
Subsystem of Gut microbiome atlas model msp_1217, a genome-scale metabolic model of Eggerthella sp. CAG:1427 (metagenomic species pangenome msp_1217). It holds 10 reactions.
The model file names no subsystems; reactions are grouped by the subsystem or pathway that their identifiers have in BiGG, VMH, KEGG or MetaCyc, so a group may be only a fragment of its pathway.

1. Palmitoyl-CoA:oxygen 2-oxidoreductase (rxn00946), EC 1.3.3.6, 1.3.99.3, 1.3.99.13, 1.3.99.-
   FADH2 + (2E)-Hexadecenoyl-CoA -> FAD + Palmitoyl-CoA  (cytosol)

2. (S)-3-Hydroxybutanoyl-CoA hydro-lyase (rxn02167), EC 4.2.1.17
   (S)-3-Hydroxybutyryl-CoA <-> H2O + Crotonyl-CoA  (cytosol)

3. Butanoyl-CoA:oxygen 2-oxidoreductase (rxn00872), EC 1.3.3.6, 1.3.99.2, 1.3.99.3, 1.3.99.-
   Crotonyl-CoA + FADH2 -> FAD + Butyryl-CoA  (cytosol)

4. Octanoyl-CoA:oxygen 2-oxidoreductase (rxn02679), EC 1.3.3.6, 1.3.99.3, 1.3.99.13, 1.3.99.-
   FADH2 + (2E)-Octenoyl-CoA -> FAD + Octanoyl-CoA  (cytosol)

5. Lauroyl-CoA:(acceptor) 2,3-oxidoreductase (rxn02720), EC 1.3.3.6, 1.3.99.3, 1.3.99.13, 1.3.99.-
   FADH2 + (2E)-Dodecenoyl-CoA -> FAD + Lauroyl-CoA  (cytosol)

6. Tetradecanoyl-CoA:(acceptor) 2,3-oxidoreductase (rxn02803), EC 1.3.3.6, 1.3.99.3, 1.3.99.13, 1.3.99.-
   FADH2 + (2E)-Tetradecenoyl-CoA -> FAD + Myristoyl-CoA  (cytosol)

7. Hexanoyl-CoA:(acceptor) 2,3-oxidoreductase (rxn03251), EC 1.3.3.6, 1.3.99.2, 1.3.99.3, 1.3.99.13, 1.3.99.-
   FADH2 + (2E)-Hexenoyl-CoA -> FAD + Hexanoyl-CoA  (cytosol)

8. Decanoyl-CoA:(acceptor) 2,3-oxidoreductase (rxn03253), EC 1.3.3.6, 1.3.99.3, 1.3.99.13, 1.3.99.-
   FADH2 + (2E)-Decenoyl-CoA -> FAD + Decanoyl-CoA  (cytosol)

9. primary_alcohol:NAD+ oxidoreductase (rxn05871), EC 1.1.1.1, 1.1.1.71
   NADH + H+ + RCHO -> NAD + 1-Alcohol  (cytosol)

10. Rubredoxin:NAD+ oxidoreductase (rxn06071), EC 1.18.1.1, 1.18.1.4
   NAD + Reduced rubredoxin <-> NADH + H+ + Oxidized rubredoxin  (cytosol)